Fatty acid elongation in Listeria monocytogenes serotype 1/2a str. 02-5993
Subsystem of 1196180.3 (emmamglass/PATHGENN), a genome-scale metabolic model of Listeria monocytogenes serotype 1/2a str. 02-5993. It holds 9 reactions and 3 genes.
The model file names no subsystems; reactions are grouped by the subsystem or pathway that their identifiers have in BiGG, VMH, KEGG or MetaCyc, so a group may be only a fragment of its pathway.
The model names genes by KEGG entries, such as dex:HWD60_13890. These are probably homologs, not this organism's own genes.

- (S)-Hydroxyoctanoyl-CoA <=> (2E)-Octenoyl-CoA + H2O in the cytosol. Enoyl-Coa Hydratase (C8:0) (EC 4.2.1.17, 4.2.1.74), encoded by dex:HWD60_13890.
- (S)-Hydroxyhexanoyl-CoA <=> (2E)-Hexenoyl-CoA + H2O in the cytosol. Enoyl-Coa Hydratase (C6:0) (EC 4.2.1.-, 4.2.1.17, 4.2.1.74), encoded by dex:HWD60_13890.
- (S)-3-Hydroxytetradecanoyl-CoA <=> (2E)-Tetradecenoyl-CoA + H2O in the cytosol. Enoyl-Coa Hydratase (C14:0) (EC 4.2.1.17, 4.2.1.74), encoded by dex:HWD60_13890.
- (S)-3-Hydroxydodecanoyl-CoA <=> (2E)-Dodecenoyl-CoA + H2O in the cytosol. Enoyl-Coa Hydratase (C12:0) (EC 4.2.1.17, 4.2.1.74), encoded by dex:HWD60_13890.
- (S)-Hydroxydecanoyl-CoA <=> (2E)-Decenoyl-CoA + H2O in the cytosol. Enoyl-Coa Hydratase (C10:0) (EC 4.2.1.17, 4.2.1.74), encoded by dex:HWD60_13890.
- (S)-3-Hydroxyacyl-CoA <=> trans-2-Enoyl-CoA + H2O in the cytosol. (3S)-3-Hydroxyacyl-CoA hydro-lyase (EC 4.2.1.-, 4.2.1.134, 4.2.1.17), encoded by dex:HWD60_13890.
- (S)-3-Hydroxyhexadecanoyl-CoA <=> (2E)-Hexadecenoyl-CoA + H2O in the cytosol. Enoyl-Coa Hydratase (C16:0) (EC 4.2.1.17, 4.2.1.74), encoded by dex:HWD60_13890.
- H2O + Palmitoyl-CoA => CoA + H+ + Palmitate in the cytosol. Palmitoyl-Coa Deacylase (EC 3.1.2.2, 3.1.2.22), encoded by vbc:C5Q97_20690.
- Acetyl-CoA + Butyryl-CoA <=> 3-Oxohexanoyl-CoA + CoA in the cytosol. Acetyl-Coa C-Acyltransferase, Putative / 3-Ketoacyl-Coa Thiolase, Putative (EC 2.3.1.16, 2.3.1.9), encoded by lmn:LM5578_1555.